Cofactor and Prosthetic Group Metabolism in Pantoea dispersa
Subsystem of Pantoea.dispersa_8_model (LanCong07/maize), a genome-scale metabolic model of Pantoea dispersa. It holds 5 reactions.
The model file names no subsystems; reactions are grouped by the subsystem or pathway that their identifiers have in BiGG, VMH, KEGG or MetaCyc, so a group may be only a fragment of its pathway.

1. Dephospho-CoA kinase
   ATP + Dephospho-CoA -> ADP + CoA + H+  (cytosol)

2. ATP:GTP 3'-diphosphotransferase, EC 2.7.6.5
   ATP + GTP -> AMP + Guanosine 3'-diphosphate 5'-triphosphate + H+  (cytosol)
   Rhea 22088, 22089; KEGG R00429; MetaNetX MNXR100457

3. Riboflavin kinase
   ATP + Riboflavin C17H20N4O6 -> ADP + FMN C17H19N4O9P + H+  (cytosol)

4. FMN adenylyltransferase
   ATP + FMN C17H19N4O9P + H+ -> FAD + Diphosphate  (cytosol)

5. Thiazole phosphate synthesis
   ATP + L-Cysteine + 1-deoxy-D-xylulose 5-phosphate + L-Tyrosine -> 4-Hydroxy-benzyl alcohol + 4-Methyl-5-(2-phosphoethyl)-thiazole + L-Alanine + AMP + CO2 + H2O + Diphosphate + H+  (cytosol)